DDT degradation in Arabidopsis thaliana
Subsystem of AraGEM2010_copy (LucianaMartins26/DielModels), a genome-scale metabolic model of Arabidopsis thaliana. It holds 8 reactions and 6 genes.
The model file names no subsystems; reactions are grouped by the subsystem or pathway that their identifiers have in BiGG, VMH, KEGG or MetaCyc, so a group may be only a fragment of its pathway.

1. 2,3-biphosphoglycerate-independent phosphoglycerate mutase family protein / phosphoglyceromutase family protein
   Bis(4'-chlorophenyl)acetate -> Bis(4'-chlorophenyl)methane + CO2_c  (c_Day)
   Genes: AT4G09520

2. omega-3 fatty acid desaturase, chloroplast (FAD7) (FADD)
   1,1,1-Trichloro-2,2-bis(4-chlorophenyl)ethane + Oxygen_c -> cis-2,3-Dihydrodiol 1,1,1-Trichloro-2,2-bis(4'-chlorophenyl)ethane  (c_Day)
   Genes: PDS3 [AT4G14210]

3. isoflavone reductase, putative
   NAD+ + cis-2,3-Dihydrodiol 1,1,1-Trichloro-2,2-bis(4'-chlorophenyl)ethane -> 2,3-Dihydroxy 1,1,1-Trichloro-2,2-bis(4'-chlorophenyl)ethane + H+_c + NADH  (c_Day)
   Genes: AT1G74470 or AT1G75280 or CER10 [AT3G55360] or PRR2 [AT4G13660]

4. isoflavone reductase, putative
   NADP+ + cis-2,3-Dihydrodiol 1,1,1-Trichloro-2,2-bis(4'-chlorophenyl)ethane -> 2,3-Dihydroxy 1,1,1-Trichloro-2,2-bis(4'-chlorophenyl)ethane + H+_c + NADPH  (c_Day)
   Genes: AT1G74470 or AT1G75280 or CER10 [AT3G55360] or PRR2 [AT4G13660]

5. 2,3-biphosphoglycerate-independent phosphoglycerate mutase family protein / phosphoglyceromutase family protein
   Bis(4'-chlorophenyl)acetate -> Bis(4'-chlorophenyl)methane + CO2_c  (c_Night)
   Genes: AT4G09520

6. omega-3 fatty acid desaturase, chloroplast (FAD7) (FADD)
   1,1,1-Trichloro-2,2-bis(4-chlorophenyl)ethane + Oxygen_c -> cis-2,3-Dihydrodiol 1,1,1-Trichloro-2,2-bis(4'-chlorophenyl)ethane  (c_Night)
   Genes: PDS3 [AT4G14210]

7. isoflavone reductase, putative
   NAD+ + cis-2,3-Dihydrodiol 1,1,1-Trichloro-2,2-bis(4'-chlorophenyl)ethane -> 2,3-Dihydroxy 1,1,1-Trichloro-2,2-bis(4'-chlorophenyl)ethane + H+_c + NADH  (c_Night)
   Genes: AT1G74470 or AT1G75280 or CER10 [AT3G55360] or PRR2 [AT4G13660]

8. isoflavone reductase, putative
   NADP+ + cis-2,3-Dihydrodiol 1,1,1-Trichloro-2,2-bis(4'-chlorophenyl)ethane -> 2,3-Dihydroxy 1,1,1-Trichloro-2,2-bis(4'-chlorophenyl)ethane + H+_c + NADPH  (c_Night)
   Genes: AT1G74470 or AT1G75280 or CER10 [AT3G55360] or PRR2 [AT4G13660]